# Aminoacyl-tRNA biosynthesis - Mesorhizobium sp. PAMC28654
KEGG pathway mesi00970
Organism: Mesorhizobium sp. PAMC28654 (Prokaryotes > Bacteria > Alphaproteobacteria > Mesorhizobium)
Derived from the reference map by orthology, which does not show that the pathway is active here.
Only part of this genome's gene assignments is listed here.
Class: Genetic Information Processing > Translation

Reactions:
L-Alanine => L-Alanyl-tRNA. ATP + L-Alanine + tRNA(Ala) <=> AMP + Diphosphate + L-Alanyl-tRNA (R03038, EC 6.1.1.7). Catalysed by alanyl-tRNA synthetase: alaS (LGH82_07455).
L-Arginine => L-Arginyl-tRNA(Arg). ATP + L-Arginine + tRNA(Arg) <=> AMP + Diphosphate + L-Arginyl-tRNA(Arg) (R03646, EC 6.1.1.19). Catalysed by arginyl-tRNA synthetase: argS (LGH82_01205).
L-Asparaginyl-tRNA(Asn) => L-Aspartyl-tRNA(Asn). L-Asparaginyl-tRNA(Asn) + L-Glutamate + Orthophosphate + ADP <=> L-Aspartyl-tRNA(Asn) + L-Glutamine + ATP + H2O (R04212, EC 6.3.5.6). Catalysed by aspartyl-tRNA(Asn)/glutamyl-tRNA(Gln) amidotransferase subunit B: gatB (LGH82_06665); aspartyl-tRNA(Asn)/glutamyl-tRNA(Gln) amidotransferase subunit C: gatC (LGH82_02630).
L-Cysteine => L-Cysteinyl-tRNA(Cys). ATP + L-Cysteine + tRNA(Cys) <=> AMP + Diphosphate + L-Cysteinyl-tRNA(Cys) (R03650, EC 6.1.1.16). Catalysed by cysteinyl-tRNA synthetase: cysS (LGH82_09660).
Glutaminyl-tRNA => L-Glutamyl-tRNA(Gln). Glutaminyl-tRNA + L-Glutamate + Orthophosphate + ADP <=> L-Glutamyl-tRNA(Gln) + L-Glutamine + ATP + H2O (R03905, EC 6.3.5.7). Catalysed by aspartyl-tRNA(Asn)/glutamyl-tRNA(Gln) amidotransferase subunit B: gatB; aspartyl-tRNA(Asn)/glutamyl-tRNA(Gln) amidotransferase subunit C: gatC.
Glycine => Glycyl-tRNA(Gly). ATP + Glycine + tRNA(Gly) <=> AMP + Diphosphate + Glycyl-tRNA(Gly) (R03654, EC 6.1.1.14). Catalysed by glycyl-tRNA synthetase beta chain: glyS (LGH82_11185).
L-Histidine => L-Histidyl-tRNA(His). ATP + L-Histidine + tRNA(His) <=> AMP + Diphosphate + L-Histidyl-tRNA(His) (R03655, EC 6.1.1.21). Catalysed by histidyl-tRNA synthetase: hisS (LGH82_13185).
L-Leucine => L-Leucyl-tRNA. ATP + L-Leucine + tRNA(Leu) <=> AMP + Diphosphate + L-Leucyl-tRNA (R03657, EC 6.1.1.4). Catalysed by leucyl-tRNA synthetase: leuS (LGH82_21320).
L-Methionine => L-Methionyl-tRNA. ATP + L-Methionine + tRNA(Met) <=> AMP + Diphosphate + L-Methionyl-tRNA (R03659, EC 6.1.1.10). Catalysed by methionyl-tRNA synthetase: metG (LGH82_04195).
L-Phenylalanine => L-Phenylalanyl-tRNA(Phe). ATP + L-Phenylalanine + tRNA(Phe) <=> AMP + Diphosphate + L-Phenylalanyl-tRNA(Phe) (R03660, EC 6.1.1.20). Catalysed by phenylalanyl-tRNA synthetase alpha chain: pheS (LGH82_16795); phenylalanyl-tRNA synthetase beta chain: pheT (LGH82_16785).
L-Serine => L-Seryl-tRNA(Ser). ATP + L-Serine + tRNA(Ser) <=> AMP + Diphosphate + L-Seryl-tRNA(Ser) (R03662, EC 6.1.1.11). Catalysed by seryl-tRNA synthetase: serS (LGH82_01245).
L-Threonine => L-Threonyl-tRNA(Thr). ATP + L-Threonine + tRNA(Thr) <=> AMP + Diphosphate + L-Threonyl-tRNA(Thr) (R03663, EC 6.1.1.3). Catalysed by threonyl-tRNA synthetase: thrS (LGH82_01600).
L-Tryptophan => L-Tryptophanyl-tRNA(Trp). ATP + L-Tryptophan + tRNA(Trp) <=> AMP + Diphosphate + L-Tryptophanyl-tRNA(Trp) (R03664, EC 6.1.1.2). Catalysed by tryptophanyl-tRNA synthetase: trpS (LGH82_15425).
L-Aspartate => L-Aspartyl-tRNA(Asp). tRNA(Asp) + L-Aspartate + ATP <=> L-Aspartyl-tRNA(Asp) + Diphosphate + AMP (R05577, EC 6.1.1.12). Catalysed by aspartyl-tRNA synthetase: aspS (LGH82_08220).
L-Glutamate => L-Glutamyl-tRNA(Glu). tRNA(Glu) + L-Glutamate + ATP <=> L-Glutamyl-tRNA(Glu) + Diphosphate + AMP (R05578, EC 6.1.1.17). Catalysed by glutamyl-tRNA synthetase: gltX (LGH82_02080), gltX (LGH82_02835).
L-Serine => L-Seryl-tRNA(Sec). ATP + L-Serine + tRNA(Sec) <=> AMP + Diphosphate + L-Seryl-tRNA(Sec) (R08218, EC 6.1.1.11). Catalysed by seryl-tRNA synthetase: serS.

Other genes on the map:
LGH82_06385: tRNA-Tyr [K14236]
